# Valine, leucine and isoleucine degradation - Brachybacterium sp. NBEC-018
KEGG pathway brha00280
Organism: Brachybacterium sp. NBEC-018 (Prokaryotes > Bacteria > Actinomycetota > Brachybacterium)
Derived from the reference map by orthology, which does not show that the pathway is active here.
Only part of this genome's gene assignments is listed here.
Class: Metabolism > Amino acid metabolism

## Reactions
* [Dihydrolipoyllysine-residue (2-methylpropanoyl)transferase] S-(3-methylbutanoyl)dihydrolipoyllysine => 3-Methylbutanoyl-CoA + Enzyme N6-(dihydrolipoyl)lysine. 3-Methylbutanoyl-CoA + Enzyme N6-(dihydrolipoyl)lysine <=> CoA + [Dihydrolipoyllysine-residue (2-methylpropanoyl)transferase] S-(3-methylbutanoyl)dihydrolipoyllysine (R04097, EC 2.3.1.168). Catalysed by 2-oxoisovalerate dehydrogenase E2 component (dihydrolipoyl transacylase): NLU66_06740.
* Enzyme N6-(dihydrolipoyl)lysine => Enzyme N6-(lipoyl)lysine. Enzyme N6-(dihydrolipoyl)lysine + NAD+ <=> Enzyme N6-(lipoyl)lysine + NADH + H+ (R07618, EC 1.8.1.4). Catalysed by dihydrolipoyl dehydrogenase: lpdA (NLU66_11685).
* [Dihydrolipoyllysine-residue (2-methylpropanoyl)transferase] S-(2-methylbutanoyl)dihydrolipoyllysine => (S)-2-Methylbutanoyl-CoA + Enzyme N6-(dihydrolipoyl)lysine. (S)-2-Methylbutanoyl-CoA + Enzyme N6-(dihydrolipoyl)lysine <=> CoA + [Dihydrolipoyllysine-residue (2-methylpropanoyl)transferase] S-(2-methylbutanoyl)dihydrolipoyllysine (R03174, EC 2.3.1.168). Catalysed by 2-oxoisovalerate dehydrogenase E2 component (dihydrolipoyl transacylase): NLU66_06740.
* Acetyl-CoA <=> Acetoacetyl-CoA. 2 Acetyl-CoA <=> CoA + Acetoacetyl-CoA (R00238, EC 2.3.1.9). Catalysed by acetyl-CoA C-acetyltransferase: NLU66_01840, NLU66_07900.
* [Dihydrolipoyllysine-residue (2-methylpropanoyl)transferase] S-(2-methylpropanoyl)dihydrolipoyllysine => 2-Methylpropanoyl-CoA + Enzyme N6-(dihydrolipoyl)lysine. 2-Methylpropanoyl-CoA + Enzyme N6-(dihydrolipoyl)lysine <=> CoA + [Dihydrolipoyllysine-residue (2-methylpropanoyl)transferase] S-(2-methylpropanoyl)dihydrolipoyllysine (R02662, EC 2.3.1.168). Catalysed by 2-oxoisovalerate dehydrogenase E2 component (dihydrolipoyl transacylase): NLU66_06740.
* (S)-Methylmalonate semialdehyde => Methylmalonate. (S)-Methylmalonate semialdehyde + NAD+ + H2O <=> Methylmalonate + NADH + H+ (R03869, EC 1.2.1.3). Catalysed by aldehyde dehydrogenase (NAD+): NLU66_04445.
* 2-Methyl-3-oxopropanoate => Propanoyl-CoA. 2-Methyl-3-oxopropanoate + CoA + NAD+ <=> Propanoyl-CoA + CO2 + NADH + H+ (R00922, EC 1.2.1.27). Catalysed by malonate-semialdehyde dehydrogenase (acetylating) / methylmalonate-semialdehyde dehydrogenase: NLU66_02545.
